# Bacterial chemotaxis - Treponema pallidum subsp. pallidum DAL-1
KEGG pathway tpu02030
Organism: Treponema pallidum subsp. pallidum DAL-1 (Prokaryotes > Bacteria > Spirochaetota > Treponema)
Genes are placed on KEGG's reference pathway by orthology. The organism may not use every step.
Class: Cellular Processes > Cell motility

Interactions and regulation (reference wiring, genes placed by orthology):
- cheA activates cheY and cheB by phosphorylation.
- cheB activates and inhibits mcp1 group (mcp1, mcp2, mcp3, mcp4) by demethylation.
- mcp1 group activates the complex of cheW2 + cheA.
- cheY acts indirectly on the complex of fliY + fliM + fliG1/fliG2.
- The complex of fliY + fliM + fliG1/fliG2 acts indirectly on the complex of motA + motB.
- cheR activates and inhibits mcp1 group by methylation.
- cheX inhibits cheY by dephosphorylation.
- fliY inhibits cheY by dephosphorylation.
- D-Galactose activates mglB/TPADAL_0545 [mglB].

Genes:
- mcp1 (TPADAL_0040): putative methyl-accepting chemotaxis protein [K03406]
- mcp2 (TPADAL_0488): methyl-accepting chemotaxis protein [K03406]
- mcp3 (TPADAL_0639): methyl-accepting chemotaxis protein [K03406]
- mcp4 (TPADAL_0640): methyl-accepting chemotaxis protein [K03406]
- TPADAL_0545: sugar ABC superfamily ATP binding cassette transporter, binding protein [K10540]
- mglB (TPADAL_0684): galactose ABC superfamily ATP binding cassette transporter, binding protein [K10540]
- cheA (TPADAL_0363): sensor histidine kinase [K03407; EC 2.7.13.3]
- cheW2 (TPADAL_0439): chemotaxis protein CheW [K03408]
- cheY (TPADAL_0366): response regulator [K03413]
- cheX (TPADAL_0365): putative chemotaxis protein CheX [K03409]
- cheB (TPADAL_0631): protein-glutamate methylesterase [K03412; EC 3.1.1.61, 3.5.1.44]
- cheR (TPADAL_0630): protein-glutamate O-methyltransferase [K00575; EC 2.1.1.80]
- fliG1 (TPADAL_0026): flagellar motor switch protein FliG [K02410]
- fliG2 (TPADAL_0400): flagellar motor switch protein FliG [K02410]
- fliM (TPADAL_0721): flagellar motor switch protein FliM [K02416]
- fliY (TPADAL_0720): bifunctional chemotaxis protein CheC/flagellar motor switch protein FliY [K02417]
- motA (TPADAL_0725): Mot family proton (H+) or sodium (Na+) transporter MotA [K02556]
- motB (TPADAL_0724): Mot family proton (H+) or sodium (Na+) transporter MotB [K02557]
